Reduced_model_CF_ZeLa_P8_Bio147 (LewisLabUCSD/iCHO3K): GLYCINE, SERINE, ALANINE AND THREONINE METABOLISM
Organism: an organism or community that the file does not name
14 reactions and 17 genes.

reaction | equation | compartment | EC | gene rule | PMID
ALR: Aldose reductase | h2o + NADP+ + methylglyoxal -> 2 H+ + NADPH + pyruvate | cytosol | 1.2.1.19, 1.2.1.23, 1.2.1.49 | Akr1b1 | -
r0160: L-Serine:pyruvate aminotransferase Glycine, serine and threonine metabolism EC:2.6.1.51 | pyruvate + l-serine -> l-alanine + hydroxypyruvate | cytosol | - | Agxt | -
BETALDHx: p-cumic alcohol:NAD+ oxidoreductase Glycine, serine and threonine metabolism EC:1.2.1.8 | h2o + NAD+ + betaine aldehyde <-> 2 H+ + NADH + glycine betaine | cytosol | 1.2.1.8 | Aldh7a1 or Aldh9a1 | -
r0553: p-Cumic alcohol:NADP+ oxidoreductase Glycine, serine and threonine metabolism EC:1.2.1.8 | h2o + NADP+ + betaine aldehyde <-> 2 H+ + NADPH + glycine betaine | cytosol | - | Aldh7a1 | -
GHMT2rm: glycine hydroxymethyltransferase, reversible, mitochondrial | 5,6,7,8-tetrahydrofolate + l-serine <-> glycine + h2o + 5,10-methylenetetrahydrofolate | mitochondrion | 2.1.2.1 | Shmt2 or Shmt1 | -
ALASm: 5-aminolevulinate synthase | glycine + H+ + succinyl-coa -> CoA + co2 + 5-amino-4-oxopentanoate | mitochondrion | 2.3.1.37 | Alas2 or Alas1 | -
GCCam: glycine-cleavage complex (lipoylprotein), mitochondrial | glycine + H+ + lipoylprotein s2x <-> co2 + s aminomethyldihydrolipoylprotein ch6ns2x | mitochondrion | 1.4.4.2 | Gldc and (Gcsh or LOC100756550) | -
GCCbim: glycine-cleavage complex (lipoylprotein) irreversible, mitochondrial | 5,6,7,8-tetrahydrofolate + s aminomethyldihydrolipoylprotein ch6ns2x -> ammonium + 5,10-methylenetetrahydrofolate + dihydrolipolprotein h2s2x | mitochondrion | 2.1.2.10 | Amt and (Gcsh or LOC100756550) | -
GCCcm: glycine-cleavage complex (lipoylprotein), mitochondrial | NAD+ + dihydrolipolprotein h2s2x <-> H+ + NADH + lipoylprotein s2x | mitochondrion | 1.8.1.4 | Dld or LOC100774281 | -
PGCD: phosphoglycerate dehydrogenase | NAD+ + 3-phospho-d-glycerate -> H+ + NADH + 3-phosphohydroxypyruvate | cytosol | 1.1.1.95 | Phgdh | -
PSERT: phosphoserine transaminase | l-glutamate(1-) + 3-phosphohydroxypyruvate -> 2-oxoglutarate + o-phospho-l-serine | cytosol | 2.6.1.52 | Psat1 | -
PSP_L: phosphoserine phosphatase (L-serine) | h2o + o-phospho-l-serine -> phosphate + l-serine | cytosol | 3.1.3.3 | Psph | -
GHMT2r: glycine hydroxymethyltransferase, reversible | l-serine + 5,6,7,8-tetrahydrofolate <-> h2o + glycine + 5,10-methylenetetrahydrofolate | cytosol | 2.1.2.1 | Shmt1 | -
GCC2cm: dihydrolipoamide dehydrogenase | NAD+ + dihydrolipoamide c8h17nos2 <-> H+ + NADH + lipoamide c8h15nos2 | mitochondrion | 1.8.1, 1.8.1.4 | Dld and (Gcsh or LOC100756550) | -